1283.980 (emmamglass/PATHGENN): Fatty Acid Degradation
Organism: Staphylococcus haemolyticus
8 reactions and 11 genes.
The model file names no subsystems; reactions are grouped by the subsystem or pathway that their identifiers have in BiGG, VMH, KEGG or MetaCyc, so a group may be only a fragment of its pathway.
The model names genes by KEGG entries, such as efa:EF0111. These are probably homologs, not this organism's own genes.

reaction | equation | compartment | EC | gene rule | PMID
rxn05871_c: primary_alcohol:NAD+ oxidoreductase | 1-Alcohol + NAD ⇌ RCHO + NADH + H+ | cytosol | 1.1.1.1, 1.1.1.71 | efa:EF0111 or sha:SH0373 or reh:H16_B1699 or std:SPPN_10495 | -
rxn15053_c: Aldehyde:NAD+ oxidoreductase | H2O + NAD + RCHO ⇌ Fatty acid + NADH + 2 H+ | cytosol | 1.2.1.3, 1.2.1.5 | sha:SH0547 or shh:ShL2_02157 or sha:SH1033 or sha:SH0913 | -
rxn31210_c: Acetyl-Coa C-Acyltransferase, Putative / 3-Ketoacyl-Coa Thiolase, Putative | 2 Acetyl-CoA ⇌ CoA + Acetoacetyl-CoA | cytosol | 2.3.1.9 | sha:SH0510 | -
rxn31412_c: Butanoyl-CoA:oxygen 2-oxidoreductase | FAD + Butyryl-CoA ⇌ Crotonyl-CoA + FADH2 | cytosol | 1.3.3.6, 1.3.8.1, 1.3.99.- | boz:DBV39_08730 | -
rxn34630_c: Probable Enoyl-Coa Hydratase/Isomerase | H2O + Crotonyl-CoA ⇌ (S)-3-Hydroxybutyryl-CoA | cytosol | 4.2.1.-, 4.2.1.17, 4.2.1.55 | dex:HWD60_13890 | -
rxn31441_c: Lauroyl-CoA:(acceptor) 2,3-oxidoreductase | FADH2 + (2E)-Dodecenoyl-CoA → Lauroyl-CoA + FAD | cytosol | 1.3.3.6, 1.3.99.-, 1.3.99.13 | boz:DBV39_08730 | -
rxn31439_c: Octanoyl-CoA:oxygen 2-oxidoreductase | FADH2 + (2E)-Octenoyl-CoA → Octanoyl-CoA + FAD | cytosol | 1.3.3.6, 1.3.99.-, 1.3.99.13 | boz:DBV39_08730 | -
rxn31451_c: Decanoyl-CoA:(acceptor) 2,3-oxidoreductase | FADH2 + (2E)-Decenoyl-CoA → Decanoyl-CoA + FAD | cytosol | 1.3.3.6, 1.3.99.-, 1.3.99.13 | boz:DBV39_08730 | -

Genes: efa:EF0111, sha:SH0373, reh:H16_B1699, std:SPPN_10495, sha:SH0547, shh:ShL2_02157, sha:SH1033, sha:SH0913, dex:HWD60_13890, sha:SH0510, boz:DBV39_08730